Elusimicrobium_minutum_Pei191_SEED_model (yw595/SEED): Isoprenoid Biosynthesis
Organism: Elusimicrobium minutum Pei191
3 reactions and 2 genes.

1. MECDPDH (rxn05293)
   NADH + H+ + 2-C-methyl-D-erythritol2-4-cyclodiphosphate → H2O + NAD + 1-Hydroxy-2-methyl-2-butenyl 4-diphosphate  (cytosol)
   Genes: peg.716

2. 1-hydroxy-2-methyl-2-(E)-butenyl 4-diphosphate reductase (ipdp) (rxn08756), EC 1.17.1.2
   NADH + H+ + 1-Hydroxy-2-methyl-2-butenyl 4-diphosphate → H2O + NAD + Isopentenyldiphosphate  (cytosol)
   Genes: peg.421

3. 1-hydroxy-2-methyl-2-(E)-butenyl 4-diphosphate reductase (dmpp) (rxn08352), EC 1.17.1.2
   NADH + H+ + 1-Hydroxy-2-methyl-2-butenyl 4-diphosphate → H2O + NAD + DMAPP  (cytosol)
   Genes: peg.421

Genes: peg.421, peg.716